Model Exported from COBRA Toolbox (emilpaulitz/PCM): Vitamin B6 metabolism
Organism: Arabidopsis thaliana
9 reactions and 3 genes.

reaction | equation | compartment | EC | gene rule | PMID
R00277: pyridoxamine-5'-phosphate:oxygen oxidoreductase (deaminating) | H2O, water + O2, oxygen + H+, proton + Pyridoxamine phosphate -> Ammonia + Hydrogen peroxide + Pyridoxal phosphate | chloroplast | 1.4.3.5 | PPOX [At5g49970] | -
R00173: pyridoxal-5'-phosphate phosphohydrolase | H2O, water + Pyridoxal phosphate <-> Orthophosphate + 2 H+, proton + Pyridoxal | chloroplast | 3.1.3.74 | AT2G33255 [At2g33255] | -
R01708: pyridoxine:NADP+ 4-oxidoreductase | NADP+ + Pyridoxine <-> NADPH + H+, proton + Pyridoxal | chloroplast | 1.1.1.65 | PLR1 [At5g53580] | -
R00174: ATP:pyridoxal 5'-phosphotransferase | Adenosine 5-triphosphate + H+, proton + Pyridoxal -> Adenosine 5-diphosphate + Pyridoxal phosphate | chloroplast | 2.7.1.35 | - | -
R01909: ATP:pyridoxine 5'-phosphotransferase | Adenosine 5-triphosphate + H+, proton + Pyridoxine -> Adenosine 5-diphosphate + Pyridoxine phosphate | chloroplast | 2.7.1.35 | - | -
R00278: pyridoxine 5'-phosphate:oxygen oxidoreductase | O2, oxygen + Pyridoxine phosphate -> Hydrogen peroxide + Pyridoxal phosphate | chloroplast | 1.4.3.5 | PPOX [At5g49970] | -
R01911: pyridoxine-5'-phosphate phosphohydrolase | H2O, water + Pyridoxine phosphate -> Orthophosphate + 2 H+, proton + Pyridoxine | chloroplast | 3.1.3.74 | - | -
R02493: ATP:pyridoxal 5'-phosphotransferase | Adenosine 5-triphosphate + H+, proton + Pyridoxamine -> Adenosine 5-diphosphate + Pyridoxamine phosphate | chloroplast | 2.7.1.35 | - | -
R01710: pyridoxamine:oxygen oxidoreductase (deaminating) | H2O, water + O2, oxygen + H+, proton + Pyridoxamine <-> Ammonia + Hydrogen peroxide + Pyridoxal | chloroplast | 1.4.3.5 | PPOX [At5g49970] | -